One subsystem of KBase model GCF_000015025.1, a genome-scale metabolic model of Acidothermus cellulolyticus 11B: 10 reactions and 11 genes.
The model file names no subsystems; reactions are grouped by the subsystem or pathway that their identifiers have in BiGG, VMH, KEGG or MetaCyc, so a group may be only a fragment of its pathway.

reaction | equation | compartment | EC | gene rule | PMID
Nicotinamide amidohydrolase | H2O + Nicotinamide => NH3 + Niacin | cytosol | 3.5.1.19, 3.5.1.4 | ACEL_RS08855 | -
Nicotinate D-ribonucleotide:diphosphate phosphoribosyltransferase | PPi + Nicotinate ribonucleotide <=> PRPP + Niacin | cytosol | 2.4.2.11 | ACEL_RS08725 | -
Nicotinate-nucleotide:pyrophosphate phosphoribosyltransferase (carboxylating) | H+ + PRPP + Quinolinate => CO2 + PPi + Nicotinate ribonucleotide | cytosol | 2.4.2.19 | ACEL_RS01125 | -
ATP:nicotinamide-nucleotide adenylyltransferase | ATP + Nicotinate ribonucleotide <=> PPi + Deamido-NAD | cytosol | 2.7.7.1, 2.7.7.18 | ACEL_RS03920 | -
Deamido-NAD+:L-glutamine amido-ligase (AMP-forming) | H2O + ATP + L-Glutamine + Deamido-NAD => NAD + PPi + AMP + L-Glutamate + 2 H+ | cytosol | 6.3.5.1 | ACEL_RS04745 | -
deamido-NAD+:ammonia ligase (AMP-forming) | ATP + NH3 + Deamido-NAD => NAD + PPi + AMP + 2 H+ | cytosol | 6.3.1.5, 6.3.5.1 | ACEL_RS04745 | -
NADPH:NAD+ oxidoreductase (B-specific) | NAD + NADPH <=> NADH + NADP | cytosol | 1.6.1.1, 1.6.1.2, 1.6.1.3 | (ACEL_RS10460 and ACEL_RS10455) or ACEL_RS10450 | -
ATP:NAD+ 2'-phosphotransferase | ATP + NAD <=> NADP + ADP + H+ | cytosol | 2.7.1.23 | ACEL_RS06405 | -
L-aspartate:oxygen oxidoreductase | O2 + L-Aspartate => H2O2 + H+ + Iminoaspartate | cytosol | 1.4.3.16 | ACEL_RS01120 | -
glycerone phosphate:iminosuccinate alkyltransferase (cyclizing) | Glycerone-phosphate + Iminoaspartate => 2 H2O + Phosphate + Quinolinate | cytosol | 2.5.1.72 | ACEL_RS05885 | -

Genes: ACEL_RS05885, ACEL_RS04745, ACEL_RS01125, ACEL_RS08855, ACEL_RS03920, ACEL_RS10460, ACEL_RS10455, ACEL_RS10450, ACEL_RS08725, ACEL_RS06405, ACEL_RS01120

Subsystem: Nicotinate and nicotinamide metabolism